One subsystem of Klebsiella_aerogenes_MODEL (pavan-kumar-s/community_modelling), a genome-scale metabolic model of Klebsiella aerogenes: 10 reactions and 23 genes.
The model file names no subsystems; reactions are grouped by the subsystem or pathway that their identifiers have in BiGG, VMH, KEGG or MetaCyc, so a group may be only a fragment of its pathway.

reaction | equation | compartment | EC | gene rule | PMID
isocitrate glyoxylate-lyase (succinate-forming) | Isocitrate → Succinate + Glyoxalate | cytosol | 4.1.3.1 | Klebsiella_aerogenes.CDS.3131 | -
Glycolate:NAD+ oxidoreductase | NADH + Glyoxalate + H+ → NAD + Glycolate | cytosol | 1.1.1.26, 1.1.1.29, 1.1.99.14 | Klebsiella_aerogenes.CDS.4631 | -
aldehyde dehydrogenase (glyoxylate, NAD) | H2O + NAD + Glyoxalate ⇌ NADH + 2 H+ + Oxalate | cytosol | - | Klebsiella_aerogenes.CDS.3767 and Klebsiella_aerogenes.CDS.1593 and Klebsiella_aerogenes.CDS.1915 and Klebsiella_aerogenes.CDS.1992 and Klebsiella_aerogenes.CDS.2614 | -
4-hydroxy-2-oxoglutarate glyoxylate-lyase (pyruvate-forming) | 4-Hydroxy-2-oxoglutarate ⇌ Pyruvate + Glyoxalate | cytosol | 4.1.3.42, 4.1.3.16 | Klebsiella_aerogenes.CDS.392 and Klebsiella_aerogenes.CDS.2806 | -
hydrogen-peroxide:hydrogen-peroxide oxidoreductase | 2 H2O + O2 → 2 H2O2 | cytosol | 1.11.1.21, 1.11.1.6 | Klebsiella_aerogenes.CDS.960 or Klebsiella_aerogenes.CDS.584 | -
(R)-Glycerate:NAD+ oxidoreductase | NAD + Glycerate ⇌ NADH + H+ + Tartronate semialdehyde | cytosol | 1.1.1.60 | Klebsiella_aerogenes.CDS.2169 | -
(R)-Glycerate:NADP+ oxidoreductase | NADP + Glycerate ⇌ NADPH + H+ + Tartronate semialdehyde | cytosol | 1.1.1.60 | Klebsiella_aerogenes.CDS.2169 | -
10-Formyltetrahydrofolate amidohydrolase | H2O + 10-Formyltetrahydrofolate → Formate + H+ + Tetrahydrofolate | cytosol | 3.5.1.10 | Klebsiella_aerogenes.CDS.1528 | -
Formate:NAD+ oxidoreductase | NAD + Formate → NADH + CO2 | cytosol | 1.17.1.9, 1.2.1.2 | Klebsiella_aerogenes.CDS.908 or Klebsiella_aerogenes.CDS.4772 or (Klebsiella_aerogenes.CDS.906 and Klebsiella_aerogenes.CDS.905) or Klebsiella_aerogenes.CDS.948 or (Klebsiella_aerogenes.CDS.4770 and Klebsiella_aerogenes.CDS.4769) or Klebsiella_aerogenes.CDS.907 or Klebsiella_aerogenes.CDS.4771 | -
2-Phosphoglycolate phosphohydrolase | H2O + 2-Phosphoglycolate → Phosphate + Glycolate | cytosol | 3.1.3.18 | Klebsiella_aerogenes.CDS.3669 | -

Subsystem: Glyoxylate and dicarboxylate metabolism